One subsystem of AGORA2 Brachyspira pilosicoli P43 6 78, a genome-scale metabolic model of Brachyspira pilosicoli P43 6 78, version 2.01: 6 reactions and 21 genes.

1. 3, 4-Dihydroxyphenylethyleneglycol:NAD+ Oxidoreductase, EC 1.1.1.1
   3,4-Dihydroxymandelaldehyde + H+ + NADH ⇌ 3,4-Dihydroxyphenylethyleneglycol + NAD+  (cytosol)
   Genes: BPP43_RS00565 or WP_013243738.1 or BPP43_RS06415 or BPP43_RS10520 or BPP43_RS09150 or WP_013244005.1 or WP_015273852.1 or BPP43_RS10695 or WP_015274780.1
   Rhea 31150; KEGG R04880; MetaNetX MNXR94833

2. prephenate dehydrogenase, EC 1.3.1.12
   NAD+ + Prephenate → 3-(4-hydroxyphenyl)pyruvate + CO2 + NADH  (cytosol)
   Genes: BPP43_RS04870 or WP_015274348.1
   MetaNetX MNXR4402

3. 4-Hydroxyphenylpyruvate:oxygen oxidoreductase (decarboxylating)
   2 3-(4-hydroxyphenyl)pyruvate + O2 → 2 4-hydroxyphenylacetate + 2 CO2  (cytosol)
   Genes: WP_014933835.1

4. Tyrosine Transaminase, EC 2.6.1.1, 2.6.1.5, 2.6.1.57, 2.6.1.9
   2-Oxoglutarate + L-tyrosine ⇌ 3-(4-hydroxyphenyl)pyruvate + L-glutamate  (cytosol)
   Genes: (BPP43_RS00785 or WP_015273876.1 or WP_014932904.1 or BPP43_RS01635) or (unknown gene and (BPP43_RS00115 or WP_015273807.1))
   KEGG R00734; MetaNetX MNXR105000

5. PrephenateNADP+ oxidoreductase(decarboxylating), EC 1.3.1.13
   NADP+ + Prephenate → 3-(4-hydroxyphenyl)pyruvate + CO2 + NADPH  (cytosol)
   Genes: BPP43_RS04870 or WP_015274348.1
   MetaNetX MNXR4403

6. ATP:[protein]-L-tyrosine O-phosphotransferase (receptor-type)
   ATP + H+ + Protein tyrosine ⇌ Protein Tyrosine Phosphate + ADP  (cytosol)
   Genes: WP_041752808.1 or WP_013244162.1 or WP_013243113.1

Genes: BPP43_RS00565, WP_013243738.1, BPP43_RS06415, BPP43_RS10520, BPP43_RS09150, WP_013244005.1, WP_015273852.1, BPP43_RS10695, WP_015274780.1, WP_014933835.1, BPP43_RS04870, WP_015274348.1, WP_041752808.1, WP_013244162.1, WP_013243113.1, BPP43_RS00785, WP_015273876.1, WP_014932904.1, BPP43_RS01635, BPP43_RS00115, WP_015273807.1

Subsystem: Tyrosine metabolism